L-isoleucine biosynthesis II in Bilophila wadsworthia ATCC 49260
Subsystem of Generated by homology with MetaCyc database (JunGeng/Microbiota-D3), a genome-scale metabolic model of Bilophila wadsworthia ATCC 49260. It holds 5 reactions and 7 genes.

1. 2,3-dihydroxy-3-methylvalerate hydro-lyase;(R)-2,3-dihydroxy-3-methylpentanoate dehydratase;dihydroxy-acid dehydratase, EC 4.2.1.9
   (R)-2,3-dihydroxy-3-methylpentanoate => (S)-3-methyl-2-oxopentanoate + H2O  (system)
   Genes: WP_005026116.1

2. branched-chain-amino-acid aminotransferase;isoleucine transaminase;L-isoleucine:2-oxoglutarate aminotransferase, EC 2.6.1.42
   2-oxoglutarate + L-isoleucine <=> (S)-3-methyl-2-oxopentanoate + L-glutamate  (system)
   Genes: WP_029435926.1

3. (S)-2-aceto-2-hydroxybutanoate synthase;acetohydroxybutanoate synthase;pyruvate:2-oxobutanoate acetaldehydetransferase (decarboxylating), EC 2.2.1.6
   2-oxobutanoate + H+ + pyruvate => (S)-2-aceto-2-hydroxybutanoate + CO2  (system)
   Genes: ilvB [WP_005026704.1] or ilvN [WP_005026706.1] or WP_029436068.1

4. (R)-2-methylmalate hydro-lyase (2-methylmaleate-forming), EC 4.2.1.35
   (R)-citramalate <=> citraconate + H2O  (system)
   Genes: WCP94_RS06155 [WP_005028034.1] or WP_029436394.1

5. beta-methyl-D-malate hydro-lyase (2-methylmaleate-forming)
   citraconate + H2O => (2R,3S)-3-methylmalate  (system)
   Genes: WCP94_RS06155 [WP_005028034.1] or WP_029436394.1

Genes: WP_005026116.1, WP_029435926.1, ilvB, ilvN, WP_029436068.1, WCP94_RS06155, WP_029436394.1